Pathway: Monobactam biosynthesis - Bacillus sp. ABP14
KEGG pathway baap00261
Organism: Bacillus sp. ABP14 (Prokaryotes > Bacteria > Bacilli > Bacillus)
The steps and any description are KEGG's general ones. This genome's genes are matched to them by orthology.
Only part of this genome's gene assignments is listed here.
Class: Metabolism > Biosynthesis of other secondary metabolites

Monobactams are beta-lactam antibiotics containing a monocyclic beta-lactam nucleus, which is structurally different from penicillin and cephalosporin core structures with another fused ring. This diagram shows biosynthesis of nocardicin A, a naturally occurring monobactam, via the pentapeptide formed by condensation of L-4-hydroxyphenylglycine (L-pHPG), L-arginine and L-serine. Other naturally occurring monobactams are also shown but the biosynthetic pathway is not yet fully characterized. Sulfazecin and other 3-aminomonobactamic acid derivatives are derived from serine or threonine, and tabtoxinine-beta-lactam is a phytotoxin. Aztreonam, a synthetic monobactam originally isolated as SQ 26,180 from Chromobacterium violaceum, is the first clinically used monobactam.

## Reactions
L-4-Hydroxyphenylglycine + L-Arginine + L-Serine => Nocardicin G. 5 ATP + 3 L-4-Hydroxyphenylglycine + L-Arginine + L-Serine + H2O <=> 5 AMP + 5 Diphosphate + Nocardicin G + L-4-Hydroxyphenylglycyl-L-arginine (R10880). Catalysed by MbtH protein: BGI23_11385.
L-Aspartate => 4-Phospho-L-aspartate. ATP + L-Aspartate <=> ADP + 4-Phospho-L-aspartate (R00480, EC 2.7.2.4). Catalysed by aspartate kinase: BGI23_08960.

## Other genes on the map
BGI23_11660: aspartate-semialdehyde dehydrogenase [K00133; EC 1.2.1.11]
